AGORA2 Ruminococcus bicirculans ERR2221172: Vitamin B12 metabolism
Organism: Ruminococcus bicirculans ERR2221172
12 reactions and 3 genes.

reaction | equation | compartment | EC | gene rule | PMID
ADCPS1: adenosylcobinamide-phosphate synthase | adenosyl-cobyric acid + 1-Aminopropan-2-ol + ATP => Adenosyl cobinamide + ADP + H+ + phosphate | cytosol | 6.3.1.10 | ERR2221172.contigs.RAST.CDS.1294 | -
ADOCBIK: Adenosyl cobinamide kinase | Adenosyl cobinamide + ATP => Adenosyl cobinamide phosphate + ADP + H+ | cytosol | 2.7.1.156 | - | -
ACBIPGT: Adenosyl cobinamide phosphate guanyltransferase | Adenosyl cobinamide phosphate + GTP + H+ => Adenosine-GDP-cobinamide + Diphosphate | cytosol | 2.7.1.156 | - | -
ADOCBLS: Adenosylcobalamin 5-phosphate synthase | Adenosine-GDP-cobinamide + N1-(alpha-D-ribosyl)-5,6-dimethylbenzimidazole => Adenosylcobalamin + GMP + H+ | cytosol | 3.1.3.73 | - | -
CBIAT: Cobinamide adenyltransferase | ATP + Cobinamide + H+ <=> Adenosyl cobinamide + triphosphate(5-) | cytosol | 2.5.1.17 | - | -
ADCPS2: adenosylcobinamide-phosphate synthase | adenosyl-cobyric acid + D-1-Aminopropan-2-ol O-phosphate + ATP => Adenosyl cobinamide phosphate + ADP + H+ + phosphate | cytosol | 6.3.1.10 | ERR2221172.contigs.RAST.CDS.1294 | -
CPPPGO2: Oxygen Independent coproporphyrinogen-III oxidase | 2 S-Adenosyl-L-methionine + Coproporphyrinogen III => 2 CO2 + 2 5-Deoxyadenosine + 2 L-methionine + Protoporphyrinogen IX | cytosol | 1.3.99.22 | - | -
RZ5PP: alpha-ribazole 5-phosphate phosphatase | N1-(5-Phospho-alpha-D-ribosyl)-5,6-dimethylbenzimidazole + H2O => phosphate + N1-(alpha-D-ribosyl)-5,6-dimethylbenzimidazole | cytosol | 3.1.3.- | ERR2221172.contigs.RAST.CDS.979 | -
UPP3MT3: S adenosyl L methionine uroporphyrinogen III C methyltransferase | S-Adenosyl-L-methionine + Uroporphyrinogen III <=> S-Adenosyl-L-homocysteine + H+ + Precorrin 1 | cytosol | - | ERR2221172.contigs.RAST.CDS.1948 | -
P1CM: S adenosyl L methionine precorrin 1 C methyltransferase | S-Adenosyl-L-methionine + Precorrin 1 <=> S-Adenosyl-L-homocysteine + dihydrosirohydrochlorin | cytosol | - | ERR2221172.contigs.RAST.CDS.1948 | -
SHCHD2: sirohydrochlorin dehydrogenase (NAD) | dihydrosirohydrochlorin + NAD+ => H+ + NADH + sirohydrochlorin | cytosol | 1.3.1.76, 2.1.1.107 | - | -
SHCHF: sirohydrochlorin ferrochelatase | Fe2+ + sirohydrochlorin => 3 H+ + Siroheme | cytosol | 2.1.1.107, 1.3.1.76, 4.99.1.4 | - | -